pentachlorophenol degradation in Isoalcanivorax pacificus
Subsystem of Alcanivorax-pacificus (paromita98/RECONSTRUCTION-OF-GENOME-SCALE-METABOLIC-MODEL), a genome-scale metabolic model of Isoalcanivorax pacificus. It holds 7 reactions and 2 genes.

reaction | equation | compartment | EC | gene rule | PMID
3-oxoadipate:NAD+ oxidoreductase | H+ + NADH + Maleylacetate => NAD + 3-Oxoadipate | cytosol | 1.3.1.32 | - | -
3-oxoadipate:NADP+ oxidoreductase | H+ + NADPH + Maleylacetate => NADP + 3-Oxoadipate | cytosol | 1.3.1.32 | - | -
tetrachlorophenol,NADPH:oxygen oxidoreductase (hydroxylating) | H+ + O2 + NADPH + 2,3,5,6-Tetrachlorophenol => H2O + NADP + Tetrachlorohydroquinone | cytosol | 1.14.13.50 | NZ_CP004387_1_1289070_1290677 | -
rxn03702 | 2 GSH + Tetrachlorohydroquinone <=> H+ + Oxidized glutathione + Cl- + 2,3,6-Trichlorohydroquinone | cytosol | 1.8.5.7 | NZ_CP004387_1_4025668_4026636 | -
Pentachlorophenol,NADPH:oxygen oxidoreductase (hydroxylating, dechloronating) | H+ + O2 + 2 NADPH + PCP <=> H2O + 2 NADP + Tetrachlorohydroquinone + Cl- | cytosol | 1.14.13.50 | NZ_CP004387_1_1289070_1290677 | -
bromoxynil,NADPH:oxygen oxidoreductase | 3 H+ + O2 + 2 NADPH + Bromoxynil <=> H2O + 2 NADP + HCN + 2,6-Dibromohydroquinone | cytosol | 1.14.13.50 | NZ_CP004387_1_1289070_1290677 | -
maleylacetate reductase | H+ + NADH + 5-Methylmaleylacetate => NAD + 2-Methyl-3-oxoadipate | cytosol | 1.3.1.32 | - | -